Fatty acid synthesis in Helicobacter pylori A45
Subsystem of AGORA2 Helicobacter pylori A45, a genome-scale metabolic model of Helicobacter pylori A45, version 2.01. It holds 99 reactions and 6 genes.
Reactions are grouped by the subsystem they have in other AGORA2 strains.

1. 2-methylpropionyl-ACPmalonyl-[acyl-carrier-protein] C-acyltransferase (decarboxylating), EC 2.3.1.41
   2-methylpropionyl-ACP,isobutyryl-ACP + H+ + Malonyl-[acyl-carrier protein] => 4-methyl-3-oxo-pentanoyl-ACP + acyl carrier protein + CO2  (cytoplasm)
   Genes: C528_RS11045 and C528_RS10435

2. 4-methyl-3-oxo-pentanoyl-ACPNADP+ oxidoreductase, EC 1.1.1.100
   4-methyl-3-oxo-pentanoyl-ACP + H+ + NADPH <=> 4-methyl-3-hydroxy-pentanoyl-ACP + NADP+  (cytoplasm)
   Genes: C528_RS10425 or C528_RS11905

3. 3-methylbutanoyl-ACPmalonyl-[acyl-carrier-protein] C-acyltransferase (decarboxylating), EC 2.3.1.41
   3-methylbutanoyl-ACP,isovaleryl-ACP + H+ + Malonyl-[acyl-carrier protein] => 5-methyl-3-oxo-hexanoyl-ACP + acyl carrier protein + CO2  (cytoplasm)
   Genes: C528_RS11045 and C528_RS10435

4. 5-methyl-3-oxo-hexanoyl-ACPNADP+ oxidoreductase, EC 1.1.1.100
   5-methyl-3-oxo-hexanoyl-ACP + H+ + NADPH <=> 5-methyl-3-hydroxy-hexanoyl-ACP + NADP+  (cytoplasm)
   Genes: C528_RS11905 or C528_RS10425

5. 5-methyl-3-hydroxy-hexanoyl-ACP hydro-lyase, EC 4.2.1.59
   5-methyl-3-hydroxy-hexanoyl-ACP => 5-methyl-trans-hex-2-enoyl-ACP + H2O  (cytoplasm)

6. 5-methyl-trans-hex-2-enoyl-ACPNAD+ oxidoreductase (A-specific), EC 1.3.1.9
   5-methyl-trans-hex-2-enoyl-ACP + H+ + NADH => 5-methyl-hexanoyl-ACP + NAD+  (cytoplasm)
   Genes: C528_RS11010

7. 5-methyl-hexanoyl-ACPmalonyl-[acyl-carrier-protein] C-acyltransferase (decarboxylating), EC 2.3.1.41
   5-methyl-hexanoyl-ACP + H+ + Malonyl-[acyl-carrier protein] => 7-methyl-3-oxo-octanoyl-ACP + acyl carrier protein + CO2  (cytoplasm)
   Genes: C528_RS10435 and C528_RS11045

8. 7-methyl-3-oxo-octanoyl-ACPNADP+ oxidoreductase, EC 1.1.1.100
   7-methyl-3-oxo-octanoyl-ACP + H+ + NADPH <=> 7-methyl-3-hydroxy-octanoyl-ACP + NADP+  (cytoplasm)
   Genes: C528_RS11905 or C528_RS10425

9. 7-methyl-3-hydroxy-octanoyl-ACP hydro-lyase, EC 4.2.1.59
   7-methyl-3-hydroxy-octanoyl-ACP => 7-methyl-trans-oct-2-enoyl-ACP + H2O  (cytoplasm)

10. 7-methyl-trans-oct-2-enoyl-ACPNAD+ oxidoreductase (A-specific), EC 1.3.1.9
   7-methyl-trans-oct-2-enoyl-ACP + H+ + NADH => 7-methyl-octanoyl-ACP + NAD+  (cytoplasm)
   Genes: C528_RS11010

11. 7-methyl-octanoyl-ACPmalonyl-[acyl-carrier-protein] C-acyltransferase (decarboxylating), EC 2.3.1.41
   7-methyl-octanoyl-ACP + H+ + Malonyl-[acyl-carrier protein] => 9-methyl-3-oxo-decanoyl-ACP + acyl carrier protein + CO2  (cytoplasm)
   Genes: C528_RS10435 and C528_RS11045

12. 9-methyl-3-oxo-decanoyl-ACPNADP+ oxidoreductase, EC 1.1.1.100
   9-methyl-3-oxo-decanoyl-ACP + H+ + NADPH <=> 9-methyl-3-hydroxy-decanoyl-ACP + NADP+  (cytoplasm)
   Genes: C528_RS11905 or C528_RS10425

13. 9-methyl-3-hydroxy-decanoyl-ACP hydro-lyase, EC 4.2.1.59
   9-methyl-3-hydroxy-decanoyl-ACP => 9-methyl-trans-dec-2-enoyl-ACP + H2O  (cytoplasm)

14. 9-methyl-trans-dec-2-enoyl-ACPNAD+ oxidoreductase (A-specific), EC 1.3.1.9
   9-methyl-trans-dec-2-enoyl-ACP + H+ + NADH => 9-methyl-decanoyl-ACP + NAD+  (cytoplasm)
   Genes: C528_RS11010

15. 9-methyl-decanoyl-ACPmalonyl-[acyl-carrier-protein] C-acyltransferase (decarboxylating), EC 2.3.1.41
   9-methyl-decanoyl-ACP + H+ + Malonyl-[acyl-carrier protein] => 11-methyl-3-oxo-dodecanoyl-ACP + acyl carrier protein + CO2  (cytoplasm)
   Genes: C528_RS10435 and C528_RS11045

16. 11-methyl-3-oxo-dodecanoyl-ACPNADP+ oxidoreductase, EC 1.1.1.100
   11-methyl-3-oxo-dodecanoyl-ACP + H+ + NADPH <=> 11-methyl-3-hydroxy-dodecanoyl-ACP + NADP+  (cytoplasm)
   Genes: C528_RS11905 or C528_RS10425

17. 11-methyl-3-hydroxy-dodecanoyl-ACP hydro-lyase, EC 4.2.1.59
   11-methyl-3-hydroxy-dodecanoyl-ACP => 11-methyl-trans-dodec-2-enoyl-ACP + H2O  (cytoplasm)

18. 11-methyl-trans-dodec-2-enoyl-ACPNAD+ oxidoreductase (A-specific), EC 1.3.1.9
   11-methyl-trans-dodec-2-enoyl-ACP + H+ + NADH => 11-methyl-dodecanoyl-ACP + NAD+  (cytoplasm)
   Genes: C528_RS11010

19. 11-methyl-dodecanoyl-ACPmalonyl-[acyl-carrier-protein] C-acyltransferase (decarboxylating), EC 2.3.1.41
   11-methyl-dodecanoyl-ACP + H+ + Malonyl-[acyl-carrier protein] => 13-methyl-3-oxo-tetra-decanoyl-ACP + acyl carrier protein + CO2  (cytoplasm)
   Genes: C528_RS11045 and C528_RS10435

20. 13-methyl-3-oxo-tetra-decanoyl-ACPNADP+ oxidoreductase, EC 1.1.1.100
   13-methyl-3-oxo-tetra-decanoyl-ACP + H+ + NADPH <=> 13-methyl-3-hydroxy-tetra-decanoyl-ACP + NADP+  (cytoplasm)
   Genes: C528_RS10425 or C528_RS11905

21. 13-methyl-3-hydroxy-tetra-decanoyl-ACP hydro-lyase, EC 4.2.1.59
   13-methyl-3-hydroxy-tetra-decanoyl-ACP => 13-methyl-trans-tetra-dec-2-enoyl-ACP + H2O  (cytoplasm)

22. 13-methyl-trans-tetra-dec-2-enoyl-ACPNAD+ oxidoreductase (A-specific), EC 1.3.1.9
   13-methyl-trans-tetra-dec-2-enoyl-ACP + H+ + NADH => 13-methyl-tetra-decanoyl-ACP + NAD+  (cytoplasm)
   Genes: C528_RS11010

23. 13-methyl-tetra-decanoyl-ACPmalonyl-[acyl-carrier-protein] C-acyltransferase (decarboxylating), EC 2.3.1.41
   13-methyl-tetra-decanoyl-ACP + H+ + Malonyl-[acyl-carrier protein] => 15-methyl-3-oxo-hexa-decanoyl-ACP + acyl carrier protein + CO2  (cytoplasm)
   Genes: C528_RS11045 and C528_RS10435

24. 15-methyl-3-oxo-hexa-decanoyl-ACPNADP+ oxidoreductase, EC 1.1.1.100
   15-methyl-3-oxo-hexa-decanoyl-ACP + H+ + NADPH <=> 15-methyl-3-hydroxy-hexa-decanoyl-ACP + NADP+  (cytoplasm)
   Genes: C528_RS11905 or C528_RS10425

25. 15-methyl-3-hydroxy-hexa-decanoyl-ACP hydro-lyase, EC 4.2.1.59
   15-methyl-3-hydroxy-hexa-decanoyl-ACP => 15-methyl-trans-hexa-dec-2-enoyl-ACP + H2O  (cytoplasm)

26. 15-methyl-trans-hexa-dec-2-enoyl-ACPNAD+ oxidoreductase (A-specific), EC 1.3.1.9
   15-methyl-trans-hexa-dec-2-enoyl-ACP + H+ + NADH => 15-methyl-hexa-decanoyl-ACP + NAD+  (cytoplasm)
   Genes: C528_RS11010

27. 4-methyl-3-oxo-hexanoyl-ACPmalonyl-[acyl-carrier-protein] C-acyltransferase (decarboxylating), EC 2.3.1.41
   2-methylbutanoyl-ACP,2-methylbutyryl-ACP + H+ + Malonyl-[acyl-carrier protein] => 4-methyl-3-oxo-hexanoyl-ACP + acyl carrier protein + CO2  (cytoplasm)
   Genes: C528_RS10435 and C528_RS11045

28. 4-methyl-3-oxo-hexanoyl-ACPNADP+ oxidoreductase, EC 1.1.1.100
   4-methyl-3-oxo-hexanoyl-ACP + H+ + NADPH <=> 4-methyl-3-hydroxy-hexanoyl-ACP + NADP+  (cytoplasm)
   Genes: C528_RS10425 or C528_RS11905

29. 4-methyl-3-hydroxy-hexanoyl-ACP hydro-lyase, EC 4.2.1.59
   4-methyl-3-hydroxy-hexanoyl-ACP => 4-methyl-trans-hex-2-enoyl-ACP + H2O  (cytoplasm)

30. 4-methyl-trans-hex-2-enoyl-ACPNAD+ oxidoreductase (A-specific), EC 1.3.1.9
   4-methyl-trans-hex-2-enoyl-ACP + H+ + NADH => 4-methyl-hexanoyl-ACP + NAD+  (cytoplasm)
   Genes: C528_RS11010

31. 4-methyl-hexanoyl-ACPmalonyl-[acyl-carrier-protein] C-acyltransferase (decarboxylating), EC 2.3.1.41
   4-methyl-hexanoyl-ACP + H+ + Malonyl-[acyl-carrier protein] => 6-methyl-3-oxo-octanoyl-ACP + acyl carrier protein + CO2  (cytoplasm)
   Genes: C528_RS11045 and C528_RS10435

32. 6-methyl-3-oxo-octanoyl-ACPNADP+ oxidoreductase, EC 1.1.1.100
   6-methyl-3-oxo-octanoyl-ACP + H+ + NADPH <=> 6-methyl-3-hydroxy-octanoyl-ACP + NADP+  (cytoplasm)
   Genes: C528_RS10425 or C528_RS11905

33. 6-methyl-3-hydroxy-octanoyl-ACP hydro-lyase, EC 4.2.1.59
   6-methyl-3-hydroxy-octanoyl-ACP => 6-methyl-trans-oct-2-enoyl-ACP + H2O  (cytoplasm)

34. 6-methyl-trans-oct-2-enoyl-ACPNAD+ oxidoreductase (A-specific), EC 1.3.1.9
   6-methyl-trans-oct-2-enoyl-ACP + H+ + NADH => 6-methyl-octanoyl-ACP + NAD+  (cytoplasm)
   Genes: C528_RS11010

35. 6-methyl-octanoyl-ACPmalonyl-[acyl-carrier-protein] C-acyltransferase (decarboxylating), EC 2.3.1.41
   6-methyl-octanoyl-ACP + H+ + Malonyl-[acyl-carrier protein] => 8-methyl-3-oxo-decanoyl-ACP + acyl carrier protein + CO2  (cytoplasm)
   Genes: C528_RS11045 and C528_RS10435

36. 8-methyl-3-oxo-decanoyl-ACPNADP+ oxidoreductase, EC 1.1.1.100
   8-methyl-3-oxo-decanoyl-ACP + H+ + NADPH <=> 8-methyl-3-hydroxy-decanoyl-ACP + NADP+  (cytoplasm)
   Genes: C528_RS10425 or C528_RS11905

37. 8-methyl-3-hydroxy-decanoyl-ACP hydro-lyase, EC 4.2.1.59
   8-methyl-3-hydroxy-decanoyl-ACP => 8-methyl-trans-dec-2-enoyl-ACP + H2O  (cytoplasm)

38. 8-methyl-trans-dec-2-enoyl-ACPNAD+ oxidoreductase (A-specific), EC 1.3.1.9
   8-methyl-trans-dec-2-enoyl-ACP + H+ + NADH => 8-methyl-decanoyl-ACP + NAD+  (cytoplasm)
   Genes: C528_RS11010

39. 8-methyl-decanoyl-ACPmalonyl-[acyl-carrier-protein] C-acyltransferase (decarboxylating), EC 2.3.1.41
   8-methyl-decanoyl-ACP + H+ + Malonyl-[acyl-carrier protein] => 10-methyl-3-oxo-dodecanoyl-ACP + acyl carrier protein + CO2  (cytoplasm)
   Genes: C528_RS11045 and C528_RS10435

40. 10-methyl-3-oxo-dodecanoyl-ACPNADP+ oxidoreductase, EC 1.1.1.100
   10-methyl-3-oxo-dodecanoyl-ACP + H+ + NADPH <=> 10-methyl-3-hydroxy-dodecanoyl-ACP + NADP+  (cytoplasm)
   Genes: C528_RS11905 or C528_RS10425

41. 10-methyl-3-hydroxy-dodecanoyl-ACP hydro-lyase, EC 4.2.1.59
   10-methyl-3-hydroxy-dodecanoyl-ACP => 10-methyl-trans-dodec-2-enoyl-ACP + H2O  (cytoplasm)

42. 10-methyl-trans-dodec-2-enoyl-ACPNAD+ oxidoreductase (A-specific), EC 1.3.1.9
   10-methyl-trans-dodec-2-enoyl-ACP + H+ + NADH => 10-methyl-dodecanoyl-ACP + NAD+  (cytoplasm)
   Genes: C528_RS11010

43. 10-methyl-dodecanoyl-ACPmalonyl-[acyl-carrier-protein] C-acyltransferase (decarboxylating), EC 2.3.1.41
   10-methyl-dodecanoyl-ACP + H+ + Malonyl-[acyl-carrier protein] => 12-methyl-3-oxo-tetra-decanoyl-ACP + acyl carrier protein + CO2  (cytoplasm)
   Genes: C528_RS10435 and C528_RS11045

44. 12-methyl-3-oxo-tetra-decanoyl-ACPNADP+ oxidoreductase, EC 1.1.1.100
   12-methyl-3-oxo-tetra-decanoyl-ACP + H+ + NADPH <=> 12-methyl-3-hydroxy-tetra-decanoyl-ACP + NADP+  (cytoplasm)
   Genes: C528_RS11905 or C528_RS10425

45. 12-methyl-3-hydroxy-tetra-decanoyl-ACP hydro-lyase, EC 4.2.1.59
   12-methyl-3-hydroxy-tetra-decanoyl-ACP => 12-methyl-trans-tetra-dec-2-enoyl-ACP + H2O  (cytoplasm)

46. 12-methyl-trans-tetra-dec-2-enoyl-ACPNAD+ oxidoreductase (A-specific), EC 1.3.1.9
   12-methyl-trans-tetra-dec-2-enoyl-ACP + H+ + NADH => 12-methyl-tetra-decanoyl-ACP + NAD+  (cytoplasm)
   Genes: C528_RS11010

47. 12-methyl-tetra-decanoyl-ACPmalonyl-[acyl-carrier-protein] C-acyltransferase (decarboxylating), EC 2.3.1.41
   12-methyl-tetra-decanoyl-ACP + H+ + Malonyl-[acyl-carrier protein] => 14-methyl-3-oxo-hexa-decanoyl-ACP + acyl carrier protein + CO2  (cytoplasm)
   Genes: C528_RS10435 and C528_RS11045

48. 14-methyl-3-oxo-hexa-decanoyl-ACPNADP+ oxidoreductase, EC 1.1.1.100
   14-methyl-3-oxo-hexa-decanoyl-ACP + H+ + NADPH <=> 14-methyl-3-hydroxy-hexa-decanoyl-ACP + NADP+  (cytoplasm)
   Genes: C528_RS10425 or C528_RS11905

49. 14-methyl-3-hydroxy-hexa-decanoyl-ACP hydro-lyase, EC 4.2.1.59
   14-methyl-3-hydroxy-hexa-decanoyl-ACP => 14-methyl-trans-hexa-dec-2-enoyl-ACP + H2O  (cytoplasm)

50. 14-methyl-trans-hexa-dec-2-enoyl-ACPNAD+ oxidoreductase (A-specific), EC 1.3.1.9
   14-methyl-trans-hexa-dec-2-enoyl-ACP + H+ + NADH => 14-methyl-hexa-decanoyl-ACP + NAD+  (cytoplasm)
   Genes: C528_RS11010

51. 10-methyl-trans-undec-2-enoyl-ACPNAD+ oxidoreductase (A-specific), EC 1.3.1.9
   10-methyl-trans-undec-2-enoyl-ACP + H+ + NADH => 10-methyl-undecanoyl-ACP + NAD+  (cytoplasm)
   Genes: C528_RS11010

52. 10-methyl-undecanoyl-ACPmalonyl-[acyl-carrier-protein] C-acyltransferase (decarboxylating), EC 2.3.1.41
   10-methyl-undecanoyl-ACP + H+ + Malonyl-[acyl-carrier protein] => 12-methyl-3-oxo-tridecanoyl-ACP + acyl carrier protein + CO2  (cytoplasm)
   Genes: C528_RS10435 and C528_RS11045

53. 12-methyl-3-oxo-tridecanoyl-ACPNADP+ oxidoreductase, EC 1.1.1.100
   12-methyl-3-oxo-tridecanoyl-ACP + H+ + NADPH <=> 12-methyl-3-hydroxy-tridecanoyl-ACP + NADP+  (cytoplasm)
   Genes: C528_RS10425 or C528_RS11905

54. 12-methyl-trans-tridec-2-enoyl-ACPNAD+ oxidoreductase (A-specific), EC 1.3.1.9
   12-methyl-trans-tridec-2-enoyl-ACP + H+ + NADH => 12-methyl-tridecanoyl-ACP + NAD+  (cytoplasm)
   Genes: C528_RS11010

55. 12-methyl-tridecanoyl-ACPmalonyl-[acyl-carrier-protein] C-acyltransferase (decarboxylating), EC 2.3.1.41
   12-methyl-tridecanoyl-ACP + H+ + Malonyl-[acyl-carrier protein] => 14-methyl-3-oxo-pentadecanoyl-ACP + acyl carrier protein + CO2  (cytoplasm)
   Genes: C528_RS11045 and C528_RS10435

56. 14-methyl-3-oxo-pentadecanoyl-ACPNADP+ oxidoreductase, EC 1.1.1.100
   14-methyl-3-oxo-pentadecanoyl-ACP + H+ + NADPH <=> 14-methyl-3-hydroxy-pentadecanoyl-ACP + NADP+  (cytoplasm)
   Genes: C528_RS11905 or C528_RS10425

57. 14-methyl-trans-pentadec-2-enoyl-ACPNAD+ oxidoreductase (A-specific), EC 1.3.1.9
   14-methyl-trans-pentadec-2-enoyl-ACP + H+ + NADH => 14-methyl-pentadecanoyl-ACP + NAD+  (cytoplasm)
   Genes: C528_RS11010

58. enoyl-[acyl-carrier-protein] reductase (NADH) (n-C16:0), EC 1.3.1.9
   H+ + NADH + trans-Hexadec-2-enoyl-[acyl-carrier protein] => NAD+ + Palmitoyl-ACP (n-C16:0ACP)  (cytoplasm)
   Genes: C528_RS11010

59. 3-oxoacyl-[acyl-carrier-protein] synthase (n-C18:0), EC 2.3.1.41
   H+ + Malonyl-[acyl-carrier protein] + Palmitoyl-ACP (n-C16:0ACP) => 3-Oxooctadecanoyl-[acyl-carrier protein] + acyl carrier protein + CO2  (cytoplasm)
   Genes: C528_RS11045 and C528_RS10435

60. 3-oxoacyl-[acyl-carrier-protein] reductase (n-C18:0), EC 1.1.1.100
   3-Oxooctadecanoyl-[acyl-carrier protein] + H+ + NADPH <=> (R)-3-Hydroxyoctadecanoyl-[acyl-carrier protein] + NADP+  (cytoplasm)
   Genes: C528_RS10425 or C528_RS11905

61. enoyl-[acyl-carrier-protein] reductase (NADH) (n-C18:0), EC 1.3.1.9
   H+ + NADH + trans-octadec-2-enoyl-[acyl-carrier protein] => NAD+ + Octadecanoyl-ACP (n-C18:0ACP)  (cytoplasm)
   Genes: C528_RS11010

62. 4-methyl-trans-pent-2-enoyl-ACPNAD+ oxidoreductase (A-specific), EC 1.3.1.9
   4-methyl-trans-pent-2-enoyl-ACP + H+ + NADH => 4-methyl-pentanoyl-ACP + NAD+  (cytoplasm)
   Genes: C528_RS11010

63. 4-methyl-pentanoyl-ACPmalonyl-[acyl-carrier-protein] C-acyltransferase (decarboxylating), EC 2.3.1.41
   4-methyl-pentanoyl-ACP + H+ + Malonyl-[acyl-carrier protein] => 6-methyl-3-oxo-heptanoyl-ACP + acyl carrier protein + CO2  (cytoplasm)
   Genes: C528_RS10435 and C528_RS11045

64. 6-methyl-3-oxo-heptanoyl-ACPNADP+ oxidoreductase, EC 1.1.1.100
   6-methyl-3-oxo-heptanoyl-ACP + H+ + NADPH <=> 6-methyl-3-hydroxy-heptanoyl-ACP + NADP+  (cytoplasm)
   Genes: C528_RS10425 or C528_RS11905

65. 6-methyl-trans-hept-2-enoyl-ACPNAD+ oxidoreductase (A-specific), EC 1.3.1.9
   6-methyl-trans-hept-2-enoyl-ACP + H+ + NADH => 6-methyl-heptanoyl-ACP + NAD+  (cytoplasm)
   Genes: C528_RS11010

66. 6-methyl-heptanoyl-ACPmalonyl-[acyl-carrier-protein] C-acyltransferase (decarboxylating), EC 2.3.1.41
   6-methyl-heptanoyl-ACP + H+ + Malonyl-[acyl-carrier protein] => 8-methyl-3-oxo-nonanoyl-ACP + acyl carrier protein + CO2  (cytoplasm)
   Genes: C528_RS10435 and C528_RS11045

67. 8-methyl-3-oxo-nonanoyl-ACPNADP+ oxidoreductase, EC 1.1.1.100
   8-methyl-3-oxo-nonanoyl-ACP + H+ + NADPH <=> 8-methyl-3-hydroxy-nonanoyl-ACP + NADP+  (cytoplasm)
   Genes: C528_RS10425 or C528_RS11905

68. 8-methyl-trans-non-2-enoyl-ACPNAD+ oxidoreductase (A-specific), EC 1.3.1.9
   8-methyl-trans-non-2-enoyl-ACP + H+ + NADH => 8-methyl-nonanoyl-ACP + NAD+  (cytoplasm)
   Genes: C528_RS11010

69. 8-methyl-nonanoyl-ACPmalonyl-[acyl-carrier-protein] C-acyltransferase (decarboxylating), EC 2.3.1.41
   8-methyl-nonanoyl-ACP + H+ + Malonyl-[acyl-carrier protein] => 10-methyl-3-oxo-undecanoyl-ACP + acyl carrier protein + CO2  (cytoplasm)
   Genes: C528_RS10435 and C528_RS11045

70. 10-methyl-3-oxo-undecanoyl-ACPNADP+ oxidoreductase, EC 1.1.1.100
   10-methyl-3-oxo-undecanoyl-ACP + H+ + NADPH <=> 10-methyl-3-hydroxy-undecanoyl-ACP + NADP+  (cytoplasm)
   Genes: C528_RS10425 or C528_RS11905

71. Fatty-Acid- Coenzyme A Ligase (Tetradecanoate), EC 6.2.1.3
   ATP + CoA + tetradecanoate (n-C14:0) => AMP + Diphosphate + Tetradecanoyl-CoA (n-C14:0CoA)  (cytoplasm)

72. beta-ketoacyl-ACP synthase, EC 2.3.1.41
   Acetyl-ACP + H+ + Malonyl-[acyl-carrier protein] => acyl carrier protein + Acetoacetyl-ACP + CO2  (cytoplasm)
   Genes: C528_RS10435 and C528_RS11045

73. 3-oxoacyl-[acyl-carrier-protein] reductase (n-C4:0), EC 1.1.1.100
   Acetoacetyl-ACP + H+ + NADPH <=> (3R)-3-Hydroxyacyl-[acyl-carrier protein] + NADP+  (cytoplasm)
   Genes: C528_RS11905 or C528_RS10425 or WP_001916624.1

74. 3-hydroxyacyl-[acyl-carrier-protein] dehydratase (n-C4:0), EC 4.2.1.59
   (3R)-3-Hydroxyacyl-[acyl-carrier protein] => But-2-enoyl-[acyl-carrier protein] + H2O  (cytoplasm)

75. enoyl-[acyl-carrier-protein] reductase (NADH) (n-C4:0), EC 1.3.1.9
   But-2-enoyl-[acyl-carrier protein] + H+ + NADH => Butyryl-ACP (n-C4:0ACP) + NAD+  (cytoplasm)
   Genes: C528_RS11010

76. 3-oxoacyl-[acyl-carrier-protein] synthase (n-C6:0), EC 2.3.1.41
   Butyryl-ACP (n-C4:0ACP) + H+ + Malonyl-[acyl-carrier protein] => 3-Oxohexanoyl-[acyl-carrier protein] + acyl carrier protein + CO2  (cytoplasm)
   Genes: C528_RS10435 and C528_RS11045

77. 3-oxoacyl-[acyl-carrier-protein] reductase (n-C6:0), EC 1.1.1.100
   3-Oxohexanoyl-[acyl-carrier protein] + H+ + NADPH <=> (R)-3-Hydroxyhexanoyl-[acyl-carrier protein] + NADP+  (cytoplasm)
   Genes: C528_RS11905 or C528_RS10425 or WP_001916624.1

78. 3-hydroxyacyl-[acyl-carrier-protein] dehydratase (n-C6:0), EC 4.2.1.59
   (R)-3-Hydroxyhexanoyl-[acyl-carrier protein] => H2O + trans-Hex-2-enoyl-[acyl-carrier protein]  (cytoplasm)

79. enoyl-[acyl-carrier-protein] reductase (NADH) (n-C6:0), EC 1.3.1.9
   H+ + NADH + trans-Hex-2-enoyl-[acyl-carrier protein] => Hexanoyl-ACP (n-C6:0ACP) + NAD+  (cytoplasm)
   Genes: C528_RS11010

80. 3-oxoacyl-[acyl-carrier-protein] synthase (n-C8:0), EC 2.3.1.41
   H+ + Hexanoyl-ACP (n-C6:0ACP) + Malonyl-[acyl-carrier protein] => 3-Oxooctanoyl-[acyl-carrier protein] + acyl carrier protein + CO2  (cytoplasm)
   Genes: C528_RS11045 and C528_RS10435

81. 3-oxoacyl-[acyl-carrier-protein] reductase (n-C8:0), EC 1.1.1.100
   3-Oxooctanoyl-[acyl-carrier protein] + H+ + NADPH <=> (R)-3-Hydroxyoctanoyl-[acyl-carrier protein] + NADP+  (cytoplasm)
   Genes: C528_RS10425 or C528_RS11905 or WP_001916624.1

82. 3-hydroxyacyl-[acyl-carrier-protein] dehydratase (n-C8:0), EC 4.2.1.59
   (R)-3-Hydroxyoctanoyl-[acyl-carrier protein] => H2O + trans-Oct-2-enoyl-[acyl-carrier protein]  (cytoplasm)

83. enoyl-[acyl-carrier-protein] reductase (NADH) (n-C8:0), EC 1.3.1.9
   H+ + NADH + trans-Oct-2-enoyl-[acyl-carrier protein] => NAD+ + Octanoyl-ACP (n-C8:0ACP)  (cytoplasm)
   Genes: C528_RS11010

84. 3-oxoacyl-[acyl-carrier-protein] synthase (n-C10:0), EC 2.3.1.41
   H+ + Malonyl-[acyl-carrier protein] + Octanoyl-ACP (n-C8:0ACP) => 3-Oxodecanoyl-[acyl-carrier protein] + acyl carrier protein + CO2  (cytoplasm)
   Genes: C528_RS10435 and C528_RS11045

85. 3-oxoacyl-[acyl-carrier-protein] reductase (n-C10:0), EC 1.1.1.100
   3-Oxodecanoyl-[acyl-carrier protein] + H+ + NADPH <=> (R)-3-Hydroxydecanoyl-[acyl-carrier protein] + NADP+  (cytoplasm)
   Genes: C528_RS10425 or C528_RS11905 or WP_001916624.1

86. 3-hydroxyacyl-[acyl-carrier-protein] dehydratase (n-C10:0), EC 4.2.1.59
   (R)-3-Hydroxydecanoyl-[acyl-carrier protein] => H2O + trans-Dec-2-enoyl-[acyl-carrier protein]  (cytoplasm)

87. enoyl-[acyl-carrier-protein] reductase (NADH) (n-C10:0), EC 1.3.1.9
   H+ + NADH + trans-Dec-2-enoyl-[acyl-carrier protein] => Decanoyl-ACP (n-C10:0ACP) + NAD+  (cytoplasm)
   Genes: C528_RS11010

88. 3-oxoacyl-[acyl-carrier-protein] synthase (n-C12:0), EC 2.3.1.41
   Decanoyl-ACP (n-C10:0ACP) + H+ + Malonyl-[acyl-carrier protein] => 3-Oxododecanoyl-[acyl-carrier protein] + acyl carrier protein + CO2  (cytoplasm)
   Genes: C528_RS11045 and C528_RS10435

89. 3-oxoacyl-[acyl-carrier-protein] reductase (n-C12:0), EC 1.1.1.100
   3-Oxododecanoyl-[acyl-carrier protein] + H+ + NADPH <=> (R)-3-Hydroxydodecanoyl-[acyl-carrier protein] + NADP+  (cytoplasm)
   Genes: C528_RS10425 or C528_RS11905 or WP_001916624.1

90. 3-hydroxyacyl-[acyl-carrier-protein] dehydratase (n-C12:0), EC 4.2.1.59
   (R)-3-Hydroxydodecanoyl-[acyl-carrier protein] => H2O + trans-Dodec-2-enoyl-[acyl-carrier protein]  (cytoplasm)

91. enoyl-[acyl-carrier-protein] reductase (NADH) (n-C12:0), EC 1.3.1.9
   H+ + NADH + trans-Dodec-2-enoyl-[acyl-carrier protein] => Dodecanoyl-ACP (n-C12:0ACP) + NAD+  (cytoplasm)
   Genes: C528_RS11010

92. 3-oxoacyl-[acyl-carrier-protein] synthase (n-C14:0), EC 2.3.1.41
   Dodecanoyl-ACP (n-C12:0ACP) + H+ + Malonyl-[acyl-carrier protein] => 3-Oxotetradecanoyl-[acyl-carrier protein] + acyl carrier protein + CO2  (cytoplasm)
   Genes: C528_RS11045 and C528_RS10435

93. 3-oxoacyl-[acyl-carrier-protein] reductase (n-C14:0), EC 1.1.1.100
   3-Oxotetradecanoyl-[acyl-carrier protein] + H+ + NADPH <=> (R)-3-Hydroxytetradecanoyl-[acyl-carrier protein] + NADP+  (cytoplasm)
   Genes: C528_RS11905 or C528_RS10425 or WP_001916624.1

94. 3-hydroxyacyl-[acyl-carrier-protein] dehydratase (n-C14:0), EC 4.2.1.59
   (R)-3-Hydroxytetradecanoyl-[acyl-carrier protein] => H2O + trans-Tetradec-2-enoyl-[acyl-carrier protein]  (cytoplasm)

95. enoyl-[acyl-carrier-protein] reductase (NADH) (n-C14:0), EC 1.3.1.9
   H+ + NADH + trans-Tetradec-2-enoyl-[acyl-carrier protein] => Myristoyl-ACP (n-C14:0ACP) + NAD+  (cytoplasm)
   Genes: C528_RS11010

96. 3-oxoacyl-[acyl-carrier-protein] synthase (n-C16:0), EC 2.3.1.41
   H+ + Malonyl-[acyl-carrier protein] + Myristoyl-ACP (n-C14:0ACP) => 3-Oxohexadecanoyl-[acyl-carrier protein] + acyl carrier protein + CO2  (cytoplasm)
   Genes: C528_RS11045 and C528_RS10435

97. 3-oxoacyl-[acyl-carrier-protein] reductase (n-C16:0), EC 1.1.1.100
   3-Oxohexadecanoyl-[acyl-carrier protein] + H+ + NADPH <=> R-3-hydroxypalmitoyl-[acyl-carrier protein] + NADP+  (cytoplasm)
   Genes: C528_RS11905 or C528_RS10425 or WP_001916624.1

98. Fatty acid biosynthesis (n-C18:0)
   Acetoacetyl-ACP + 23 H+ + 7 Malonyl-[acyl-carrier protein] + 16 NADPH => 7 acyl carrier protein + 7 CO2 + 8 H2O + 16 NADP+ + Octadecanoyl-ACP (n-C18:0ACP)  (cytoplasm)

99. Fatty Acid Synthase Polyunsaturated Fatty Acid Biosynthesis, EC 2.3.1.85
   3-Oxostearoyl-ACP + H+ + NADPH => 3-Hydroxystearoyl-ACP + NADP+  (cytoplasm)
   Genes: WP_001916624.1